Terpenoid backbone biosynthesis in Marvinbryantia formatexigens
Subsystem of Marvinbryantia_formatexigens_I_52_DSM_14469 (opencobra/cobratoolbox), a genome-scale metabolic model of Marvinbryantia formatexigens. It holds 13 reactions and 10 genes.

reaction | equation | compartment | EC | gene rule | PMID
1-deoxy-D-xylulose 5-phosphate synthase | H+ + pyruvate + Glyceraldehyde 3-phosphate -> CO2 + 1-deoxy-D-xylulose 5-phosphate | cytosol | 2.2.1.7 | 478749.5.peg.3937 | -
1-deoxy-D-xylulose reductoisomerase, reversible | H+ + NADPH + 1-deoxy-D-xylulose 5-phosphate <-> NADP+ + 2-C-methyl-D-erythritol 4-phosphate | cytosol | - | 478749.5.peg.3731 | -
2-C-methyl-D-erythritol 4-phosphate cytidylyltransferase | H+ + CTP + 2-C-methyl-D-erythritol 4-phosphate -> Diphosphate + 4-(cytidine 5-diphospho)-2-C-methyl-D-erythritol | cytosol | 2.7.7.60 | 478749.5.peg.2131 and 478749.5.peg.3136 | -
4-(cytidine 5-diphospho)-2-C-methyl-D-erythritol kinase | ATP + 4-(cytidine 5-diphospho)-2-C-methyl-D-erythritol -> H+ + ADP + 2-phospho-4-(cytidine 5-diphospho)-2-C-methyl-D-erythritol | cytosol | 2.7.1.148 | 478749.5.peg.3415 | -
2-C-methyl-D-erythritol 2,4-cyclodiphosphate synthase | 2-phospho-4-(cytidine 5-diphospho)-2-C-methyl-D-erythritol -> CMP + 2-C-methyl-D-erythritol 2,4-cyclodiphosphate | cytosol | 4.6.1.12 | 478749.5.peg.2789 | -
2C-methyl-D-erythritol 2,4 cyclodiphosphate dehydratase | NADH + 2-C-methyl-D-erythritol 2,4-cyclodiphosphate -> H2O + NAD+ + 1-hydroxy-2-methyl-2-(E)-butenyl 4-diphosphate | cytosol | - | 478749.5.peg.4190 | -
1-hydroxy-2-methyl-2-(E)-butenyl 4-diphosphate reductase (dmpp) | H+ + NADH + 1-hydroxy-2-methyl-2-(E)-butenyl 4-diphosphate -> H2O + NAD+ + Dimethylallyl diphosphate | cytosol | 1.17.1.2 | 478749.5.peg.4268 and 478749.5.peg.4269 | -
4-hydroxy-3-methylbut-2-enyl diphosphate reductase (NADP), reversible | H+ + NADPH + 1-hydroxy-2-methyl-2-(E)-butenyl 4-diphosphate <-> NADP+ + H2O + Dimethylallyl diphosphate | cytosol | - | 478749.5.peg.4268 and 478749.5.peg.4269 | -
1-hydroxy-2-methyl-2-(E)-butenyl 4-diphosphate reductase (ipdp) | H+ + NADH + 1-hydroxy-2-methyl-2-(E)-butenyl 4-diphosphate -> H2O + NAD+ + Isopentenyl diphosphate | cytosol | 1.17.1.2 | 478749.5.peg.4268 and 478749.5.peg.4269 | -
geranylgeranyltranstransferase | Isopentenyl diphosphate + 2-trans,6-trans,10-trans-geranylgeranyl diphosphate(3-) -> Diphosphate + all-trans-Pentaprenyl diphosphate | cytosol | 2.5.1.81 | 478749.5.peg.306 | -
trans-pentaprenyltranstransferase | Isopentenyl diphosphate + all-trans-Pentaprenyl diphosphate -> Diphosphate + all-trans-Hexaprenyl diphosphate | cytosol | 2.5.1.- | 478749.5.peg.306 | -
trans-hexaprenyltranstransferase | Isopentenyl diphosphate + all-trans-Hexaprenyl diphosphate -> Diphosphate + all-trans-Heptaprenyl diphosphate | cytosol | 2.5.1.- | 478749.5.peg.306 | -
isopentenyl-diphosphateNAD(P)+ oxidoreductase | H+ + NADPH + 1-hydroxy-2-methyl-2-(E)-butenyl 4-diphosphate -> NADP+ + H2O + Isopentenyl diphosphate | cytosol | - | 478749.5.peg.4268 and 478749.5.peg.4269 | -